Streptomycin biosynthesis in Streptomyces davawensis JCM 4913
Subsystem of Path2Models BMID000000142216, a genome-scale metabolic model of Streptomyces davawensis JCM 4913. It holds 9 reactions and 22 genes.
The model assigns no subsystems; reactions are grouped by the KEGG pathway of their KEGG reaction, so a group may be only a fragment of its pathway. Arrows are two-way because the pipeline did not curate directions.

reaction | equation | compartment | EC | gene rule | PMID
MNXR2720_i: ATP:D-glucose 6-phosphotransferase | H(+) + beta-D-glucose 6-phosphate(2-) + ADP ⇌ ATP + D-glucopyranose | intracellular | 2.7.1.1, 2.7.1.2 | BN159_2040 or BN159_4879 or BN159_6308 or BN159_7842 | -
MNXR60386_i: 1D-myo-inositol-3-phosphate lyase (isomerizing) | beta-D-glucose 6-phosphate(2-) ⇌ 1D-myo-inositol 3-phosphate(2-) | intracellular | 5.5.1.4 | BN159_1857 or BN159_4544 | -
MNXR3546_i: 1D-myo-Inositol 3-phosphate phosphohydrolase | H2O + 1D-myo-inositol 3-phosphate(2-) ⇌ myo-inositol + phosphate | intracellular | 3.1.3.25 | BN159_0361 or BN159_2595 | -
MNXR3109_i: myo-Inositol:NAD+ 2-oxidoreductase | H(+) + NADH(2-) + 2,4,6/3,5-pentahydroxycyclohexanone ⇌ myo-inositol + NAD(+) | intracellular | 1.1.1.18 | BN159_1535 or BN159_1537 or BN159_2045 | -
MNXR19172_i: dTDP-6-deoxy-L-talose:NADP+ 4-oxidoreductase | H(+) + dTDP-4-dehydro-6-deoxy-L-mannose(2-) + NADPH ⇌ NADP(+) + dTDP-6-deoxy-beta-L-mannose | intracellular | 1.1.1.133, 1.1.1.134 | BN159_1023 | -
MNXR20325_i: dTDP-4-dehydro-6-deoxy-D-glucose 3,5-epimerase | dTDP-4-dehydro-6-deoxy-L-mannose(2-) ⇌ dTDP-4-dehydro-6-deoxy-alpha-D-glucose | intracellular | 5.1.3.13 | BN159_1019 or BN159_2504 | -
MNXR5009_i: dTDPglucose 4,6-hydro-lyase | H2O + dTDP-4-dehydro-6-deoxy-alpha-D-glucose ⇌ dTDP-alpha-D-glucose | intracellular | 4.2.1.46 | BN159_0692 or BN159_1024 or BN159_2353 or BN159_2502 | -
MNXR31449_i: dTTP:alpha-D-glucose-1-phosphate thymidylyltransferase | H(+) + diphosphate(3-) + dTDP-alpha-D-glucose ⇌ H(+) + dTTP(3-) + alpha-D-glucose 1-phosphate(2-) | intracellular | 2.7.7.24, 2.7.7.33 | BN159_1025 or BN159_2354 or BN159_2503 | -
MNXR53829_i: alpha-D-Glucose 1-phosphate 1,6-phosphomutase | beta-D-glucose 6-phosphate(2-) ⇌ alpha-D-glucose 1-phosphate(2-) | intracellular | 5.4.2.2, 5.4.2.5 | BN159_1225 | -